# Valine, leucine and isoleucine degradation - Arthrobacter sp. ERGS1:01
KEGG pathway are00280
Organism: Arthrobacter sp. ERGS1:01 (Prokaryotes > Bacteria > Actinomycetota > Arthrobacter)
Derived from the reference map by orthology, which does not show that the pathway is active here.
Class: Metabolism > Amino acid metabolism

## Leucine degradation, leucine => acetoacetate + acetyl-CoA (module M00036, partly present)
Step 1: L-Leucine <=> 4-Methyl-2-oxopentanoate. L-Leucine + 2-Oxoglutarate <=> 4-Methyl-2-oxopentanoate + L-Glutamate (R01090, EC 2.6.1.42). Catalysed by branched-chain amino acid aminotransferase: AL755_15165, AL755_04385.
Step 2: 4-Methyl-2-oxopentanoate + Enzyme N6-(lipoyl)lysine => [Dihydrolipoyllysine-residue (2-methylpropanoyl)transferase] S-(3-methylbutanoyl)dihydrolipoyllysine. 4-Methyl-2-oxopentanoate + Thiamin diphosphate <=> 3-Methyl-1-hydroxybutyl-ThPP + CO2 (R07601, EC 1.2.4.4). Catalysed by 2-oxoisovalerate dehydrogenase E1 component subunit alpha: AL755_21275, AL755_19635, AL755_07105; 2-oxoisovalerate dehydrogenase E1 component subunit beta: AL755_07110, AL755_21270, AL755_19630. Then: 3-Methyl-1-hydroxybutyl-ThPP + Enzyme N6-(lipoyl)lysine <=> [Dihydrolipoyllysine-residue (2-methylpropanoyl)transferase] S-(3-methylbutanoyl)dihydrolipoyllysine + Thiamin diphosphate (R07602, EC 1.2.4.4). Catalysed by 2-oxoisovalerate dehydrogenase E1 component subunit alpha: AL755_21275, AL755_19635, AL755_07105; 2-oxoisovalerate dehydrogenase E1 component subunit beta: AL755_07110, AL755_21270, AL755_19630.
Step 3: [Dihydrolipoyllysine-residue (2-methylpropanoyl)transferase] S-(3-methylbutanoyl)dihydrolipoyllysine => 3-Methylbutanoyl-CoA + Enzyme N6-(dihydrolipoyl)lysine. 3-Methylbutanoyl-CoA + Enzyme N6-(dihydrolipoyl)lysine <=> CoA + [Dihydrolipoyllysine-residue (2-methylpropanoyl)transferase] S-(3-methylbutanoyl)dihydrolipoyllysine (R04097, EC 2.3.1.168). Catalysed by 2-oxoisovalerate dehydrogenase E2 component (dihydrolipoyl transacylase): AL755_19625, AL755_21265.
Step 4: Enzyme N6-(dihydrolipoyl)lysine => Enzyme N6-(lipoyl)lysine. Enzyme N6-(dihydrolipoyl)lysine + NAD+ <=> Enzyme N6-(lipoyl)lysine + NADH + H+ (R07618, EC 1.8.1.4). Catalysed by dihydrolipoyl dehydrogenase: AL755_08680.
Step 5: From the product of step 3: 3-Methylbutanoyl-CoA => 3-Methylcrotonyl-CoA. 3-Methylbutanoyl-CoA + FAD <=> 3-Methylcrotonyl-CoA + FADH2 (R04095, EC 1.3.8.7). Catalysed by acyl-CoA dehydrogenase: AL755_09670, AL755_01875.
Step 6: 3-Methylcrotonyl-CoA => 3-Methylglutaconyl-CoA. ATP + 3-Methylcrotonyl-CoA + HCO3- <=> ADP + Orthophosphate + 3-Methylglutaconyl-CoA (R04138, EC 6.4.1.4). Catalysed by 3-methylcrotonyl-CoA carboxylase alpha subunit: AL755_07135; 3-methylcrotonyl-CoA carboxylase beta subunit: AL755_07130.
Step 7: 3-Methylglutaconyl-CoA <=> (S)-3-Hydroxy-3-methylglutaryl-CoA. Reaction R02085. No gene is listed for this step.
Step 8: (S)-3-Hydroxy-3-methylglutaryl-CoA => Acetoacetate. Reaction R01360. No gene is listed for this step.

## Further reactions
Propanoyl-CoA => (S)-Methylmalonyl-CoA. ATP + Propanoyl-CoA + HCO3- <=> ADP + Orthophosphate + (S)-Methylmalonyl-CoA (R01859, EC 6.4.1.3). Catalysed by acetyl-CoA/propionyl-CoA/long-chain acyl-CoA carboxylase, biotin carboxylase, biotin carboxyl carrier protein: AL755_06350; propionyl-CoA/long-chain acyl-CoA carboxylase carboxyl transferase subunit: AL755_06445.
3-Methyl-2-oxobutanoic acid + Thiamin diphosphate => 2-Methyl-1-hydroxypropyl-ThPP. 3-Methyl-2-oxobutanoic acid + Thiamin diphosphate <=> 2-Methyl-1-hydroxypropyl-ThPP + CO2 (R07599, EC 1.2.4.4). Catalysed by 2-oxoisovalerate dehydrogenase E1 component subunit alpha: AL755_21275, AL755_19635, AL755_07105; 2-oxoisovalerate dehydrogenase E1 component subunit beta: AL755_07110, AL755_21270, AL755_19630.
2-Methyl-1-hydroxypropyl-ThPP + Enzyme N6-(lipoyl)lysine <=> [Dihydrolipoyllysine-residue (2-methylpropanoyl)transferase] S-(2-methylpropanoyl)dihydrolipoyllysine + Thiamin diphosphate (R07600, EC 1.2.4.4). Catalysed by 2-oxoisovalerate dehydrogenase E1 component subunit alpha: AL755_21275, AL755_19635, AL755_07105; 2-oxoisovalerate dehydrogenase E1 component subunit beta: AL755_07110, AL755_21270, AL755_19630.
(S)-3-Methyl-2-oxopentanoic acid + Thiamin diphosphate => 2-Methyl-1-hydroxybutyl-ThPP. (S)-3-Methyl-2-oxopentanoic acid + Thiamin diphosphate <=> 2-Methyl-1-hydroxybutyl-ThPP + CO2 (R07603, EC 1.2.4.4). Catalysed by 2-oxoisovalerate dehydrogenase E1 component subunit alpha: AL755_21275, AL755_19635, AL755_07105; 2-oxoisovalerate dehydrogenase E1 component subunit beta: AL755_07110, AL755_21270, AL755_19630.
Enzyme N6-(lipoyl)lysine + 2-Methyl-1-hydroxybutyl-ThPP => [Dihydrolipoyllysine-residue (2-methylpropanoyl)transferase] S-(2-methylbutanoyl)dihydrolipoyllysine + Thiamin diphosphate. 2-Methyl-1-hydroxybutyl-ThPP + Enzyme N6-(lipoyl)lysine <=> [Dihydrolipoyllysine-residue (2-methylpropanoyl)transferase] S-(2-methylbutanoyl)dihydrolipoyllysine + Thiamin diphosphate (R07604, EC 1.2.4.4). Catalysed by 2-oxoisovalerate dehydrogenase E1 component subunit alpha: AL755_21275, AL755_19635, AL755_07105; 2-oxoisovalerate dehydrogenase E1 component subunit beta: AL755_07110, AL755_21270, AL755_19630.
[Dihydrolipoyllysine-residue (2-methylpropanoyl)transferase] S-(2-methylbutanoyl)dihydrolipoyllysine => (S)-2-Methylbutanoyl-CoA + Enzyme N6-(dihydrolipoyl)lysine. (S)-2-Methylbutanoyl-CoA + Enzyme N6-(dihydrolipoyl)lysine <=> CoA + [Dihydrolipoyllysine-residue (2-methylpropanoyl)transferase] S-(2-methylbutanoyl)dihydrolipoyllysine (R03174, EC 2.3.1.168). Catalysed by 2-oxoisovalerate dehydrogenase E2 component (dihydrolipoyl transacylase): AL755_19625, AL755_21265.
(S)-2-Methylbutanoyl-CoA => 2-Methylbut-2-enoyl-CoA. (S)-2-Methylbutanoyl-CoA + Acceptor <=> 2-Methylbut-2-enoyl-CoA + Reduced acceptor (R03172, EC 1.3.8.5, 1.3.8.7). Catalysed by acyl-CoA dehydrogenase: AL755_09670, AL755_01875; short-chain 2-methylacyl-CoA dehydrogenase: AL755_07140.
2-Methylbut-2-enoyl-CoA => (2S,3S)-3-Hydroxy-2-methylbutanoyl-CoA. (2S,3S)-3-Hydroxy-2-methylbutanoyl-CoA <=> 2-Methylbut-2-enoyl-CoA + H2O (R04204, EC 4.2.1.17). Catalysed by 3-hydroxyacyl-CoA dehydrogenase / enoyl-CoA hydratase / 3-hydroxybutyryl-CoA epimerase: AL755_16700.
(2S,3S)-3-Hydroxy-2-methylbutanoyl-CoA <=> 2-Methylacetoacetyl-CoA. (2S,3S)-3-Hydroxy-2-methylbutanoyl-CoA + NAD+ <=> 2-Methylacetoacetyl-CoA + NADH + H+ (R04203, EC 1.1.1.35). Catalysed by 3-hydroxyacyl-CoA dehydrogenase / enoyl-CoA hydratase / 3-hydroxybutyryl-CoA epimerase: AL755_16700.
2-Methylacetoacetyl-CoA => Propanoyl-CoA + Acetyl-CoA. Propanoyl-CoA + Acetyl-CoA <=> CoA + 2-Methylacetoacetyl-CoA (R00927, EC 2.3.1.16). Catalysed by acetyl-CoA acyltransferase: AL755_08930, AL755_09680.
Acetyl-CoA <=> Acetoacetyl-CoA. 2 Acetyl-CoA <=> CoA + Acetoacetyl-CoA (R00238, EC 2.3.1.16, 2.3.1.9). Catalysed by acetyl-CoA C-acetyltransferase: AL755_18805, AL755_16705, AL755_11490, AL755_11660; acetyl-CoA acyltransferase: AL755_08930, AL755_09680.
[Dihydrolipoyllysine-residue (2-methylpropanoyl)transferase] S-(2-methylpropanoyl)dihydrolipoyllysine => 2-Methylpropanoyl-CoA + Enzyme N6-(dihydrolipoyl)lysine. 2-Methylpropanoyl-CoA + Enzyme N6-(dihydrolipoyl)lysine <=> CoA + [Dihydrolipoyllysine-residue (2-methylpropanoyl)transferase] S-(2-methylpropanoyl)dihydrolipoyllysine (R02662, EC 2.3.1.168). Catalysed by 2-oxoisovalerate dehydrogenase E2 component (dihydrolipoyl transacylase): AL755_19625, AL755_21265.
2-Methylpropanoyl-CoA => 2-Methylprop-2-enoyl-CoA. 2-Methylpropanoyl-CoA + Acceptor <=> 2-Methylprop-2-enoyl-CoA + Reduced acceptor (R02661, EC 1.3.8.5, 1.3.8.7). Catalysed by acyl-CoA dehydrogenase: AL755_09670, AL755_01875; short-chain 2-methylacyl-CoA dehydrogenase: AL755_07140.
2-Methylprop-2-enoyl-CoA => (S)-3-Hydroxyisobutyryl-CoA. 2-Methylprop-2-enoyl-CoA + H2O <=> (S)-3-Hydroxyisobutyryl-CoA (R04224, EC 4.2.1.17). Catalysed by 3-hydroxyacyl-CoA dehydrogenase / enoyl-CoA hydratase / 3-hydroxybutyryl-CoA epimerase: AL755_16700.
(S)-3-Hydroxyisobutyrate <=> (S)-Methylmalonate semialdehyde. (S)-3-Hydroxyisobutyrate + NAD+ <=> (S)-Methylmalonate semialdehyde + NADH + H+ (R05066, EC 1.1.1.31). Catalysed by 3-hydroxyisobutyrate dehydrogenase: AL755_16655.
(S)-Methylmalonate semialdehyde => Methylmalonate. (S)-Methylmalonate semialdehyde + NAD+ + H2O <=> Methylmalonate + NADH + H+ (R03869, EC 1.2.1.3). Catalysed by aldehyde dehydrogenase (NAD+): AL755_12735, AL755_04085.
3-Methylcrotonyl-CoA <=> 3-Hydroxyisovaleryl-CoA. 3-Hydroxyisovaleryl-CoA <=> 3-Methylcrotonyl-CoA + H2O (R04137, EC 4.2.1.17). Catalysed by 3-hydroxyacyl-CoA dehydrogenase / enoyl-CoA hydratase / 3-hydroxybutyryl-CoA epimerase: AL755_16700.
Acetoacetate <=> Acetoacetyl-CoA. Succinyl-CoA + Acetoacetate <=> Succinate + Acetoacetyl-CoA (R00410, EC 2.8.3.5). Catalysed by 3-oxoacid CoA-transferase subunit A: AL755_07145; 3-oxoacid CoA-transferase subunit B: AL755_07150.
L-Valine <=> 3-Methyl-2-oxobutanoic acid. L-Valine + 2-Oxoglutarate <=> 3-Methyl-2-oxobutanoic acid + L-Glutamate (R01214, EC 2.6.1.42). Catalysed by branched-chain amino acid aminotransferase: AL755_15165, AL755_04385.
2-Methyl-3-oxopropanoate => Propanoyl-CoA. 2-Methyl-3-oxopropanoate + CoA + NAD+ <=> Propanoyl-CoA + CO2 + NADH + H+ (R00922, EC 1.2.1.27). Catalysed by malonate-semialdehyde dehydrogenase (acetylating) / methylmalonate-semialdehyde dehydrogenase: AL755_11105.
L-Isoleucine <=> (S)-3-Methyl-2-oxopentanoic acid. L-Isoleucine + 2-Oxoglutarate <=> (S)-3-Methyl-2-oxopentanoic acid + L-Glutamate (R02199, EC 2.6.1.42). Catalysed by branched-chain amino acid aminotransferase: AL755_15165, AL755_04385.
L-3-Aminoisobutanoate <=> (S)-Methylmalonate semialdehyde. L-3-Aminoisobutanoate + 2-Oxoglutarate <=> (S)-Methylmalonate semialdehyde + L-Glutamate (R04188, EC 2.6.1.22). Catalysed by 4-aminobutyrate aminotransferase / (S)-3-amino-2-methylpropionate transaminase / 5-aminovalerate transaminase: AL755_19415.
